2420309.3 (emmamglass/PATHGENN): Fluorobenzoate degradation
Organism: Streptococcus sp. FDAARGOS_521
5 reactions and 1 gene.
The model file names no subsystems; reactions are grouped by the subsystem or pathway that their identifiers have in BiGG, VMH, KEGG or MetaCyc, so a group may be only a fragment of its pathway.
Gene identifiers with a prefix, such as sfd:USDA257_c54430, appear to be sequence matches in KEGG and can belong to other species.

- 4-Fluorobenzoate + NADH + O2 + H+ <=> 4-Fluorocyclohexadiene-cis,cis-1,2-diol-1-carboxylate + NAD in the cytosol. 4-fluorobenzoate,NADH:oxygen oxidoreductase (1,2-hydroxylating) (EC 1.14.12.10), encoded by sfd:USDA257_c54430.
- 2-Fluorobenzoate + NADH + O2 + H+ <=> 2-Fluorocyclohexadiene-cis,cis-1,2-diol-1-carboxylate + NAD in the cytosol. 2-fluorobenzoate,NADH:oxygen oxidoreductase (1,2-hydroxylating) (EC 1.14.12.10), encoded by sfd:USDA257_c54430.
- 3-Fluorobenzoate + NADH + O2 + H+ <=> 3-Fluorocyclohexadiene-cis,cis-1,2-diol-1-carboxylate + NAD in the cytosol. 3-fluorobenzoate,NADH:oxygen oxidoreductase (1,2-hydroxylating) (EC 1.14.12.10), encoded by sfd:USDA257_c54430.
- NADH + O2 + H+ + 2-Fluorobenzoate <=> 6-Fluorocyclohexadiene-cis,cis-1,2-diol-1-carboxylate + NAD in the cytosol. 2-fluorobenzoate,NADH:oxygen oxidoreductase (1,2-hydroxylating) (EC 1.14.12.10), encoded by sfd:USDA257_c54430.
- NADH + O2 + H+ + 3-Fluorobenzoate <=> 5-Fluorocyclohexadiene-cis,cis-1,2-diol-1-carboxylate + NAD in the cytosol. 3-fluorobenzoate,NADH:oxygen oxidoreductase (1,2-hydroxylating) (EC 1.14.12.10), encoded by sfd:USDA257_c54430.